O-Antigen repeat unit biosynthesis - Klebsiella variicola KP5-1
KEGG pathway kpk00542
Organism: Klebsiella variicola KP5-1 (Prokaryotes > Bacteria > Enterobacteria > Klebsiella)
Derived from the reference map by orthology, which does not show that the pathway is active here.
Class: Metabolism > Glycan biosynthesis and metabolism

[Genes]
* A593_11525: UDP-phosphate N-acetylglucosaminyl 1-phosphate transferase [K02851; EC 2.7.8.33, 2.7.8.35]
